Generic genome-scale metabolic model of Homo sapiens (saracardoso/Metabolic_Models): Fatty acid activation (cytosolic)
Organism: Homo sapiens
67 reactions and 17 genes.

1. Carboxylic Acid:Coa Ligase (AMP-Forming), EC 6.2.1.2
   AMP + butyryl-CoA + PPi <-> ATP + butyrate + CoA  (cytosol)
   Genes: ACSM3 or ACSM2B or ACSM1 or ACSM5 or ACSM2A or ACSM4

2. Butyrate Coenzyme A Ligase, EC 6.2.1.2
   AMP + pentanoyl-CoA + PPi <-> ATP + CoA + valeric acid  (cytosol)
   Genes: ACSM3 or ACSM2B or ACSM1 or ACSM5 or ACSM2A or ACSM4

3. Butyrate Coenzyme A Ligase, EC 6.2.1.2
   AMP + hexanoyl-CoA + PPi <-> ATP + CoA + hexanoic acid  (cytosol)
   Genes: ACSM3 or ACSM2B or ACSM1 or ACSM5 or ACSM2A or ACSM4

4. Butyrate Coenzyme A Ligase, EC 6.2.1.2
   AMP + heptanoyl-CoA + PPi <-> ATP + CoA + heptylic acid  (cytosol)
   Genes: ACSM3 or ACSM2B or ACSM1 or ACSM5 or ACSM2A or ACSM4

5. HMR_0174, EC 6.2.1.2
   AMP + octanoyl-CoA + PPi <-> ATP + CoA + octanoic acid  (cytosol)
   Genes: ACSM3 or ACSM2B or ACSM1 or ACSM5 or ACSM2A or ACSM4

6. Butyrate Coenzyme A Ligase, EC 6.2.1.2
   AMP + nonanoyl-CoA + PPi <-> ATP + CoA + nonanoic acid  (cytosol)
   Genes: ACSM3 or ACSM2B or ACSM1 or ACSM5 or ACSM2A or ACSM4

7. Butyrate Coenzyme A Ligase, EC 6.2.1.2
   AMP + decanoyl-CoA + PPi <-> ATP + CoA + decanoic acid  (cytosol)
   Genes: ACSM3 or ACSM2B or ACSM1 or ACSM5 or ACSM2A or ACSM4

8. Butyrate Coenzyme A Ligase, EC 6.2.1.2
   AMP + PPi + undecanoyl-CoA <-> ATP + CoA + undecylic acid  (cytosol)
   Genes: ACSM3 or ACSM2B or ACSM1 or ACSM5 or ACSM2A or ACSM4

9. Long-Chain-Fatty-Acid Coenzyme A Ligase, EC 6.2.1.3
   AMP + lauroyl-CoA + PPi <-> ATP + CoA + lauric acid  (cytosol)
   Genes: ACSL4 or ACSBG1 or ACSL3 or ACSBG2 or SLC27A2 or ACSL1 or ACSL6 or ACSL5 or MEIKIN

10. Long-Chain-Fatty-Acid Coenzyme A Ligase, EC 6.2.1.3
   AMP + PPi + tridecanoyl-CoA <-> ATP + CoA + tridecylic acid  (cytosol)
   Genes: ACSL4 or ACSBG1 or ACSL3 or ACSBG2 or SLC27A2 or ACSL1 or ACSL6 or ACSL5 or MEIKIN

11. HMR_0196, EC 6.2.1.3
   AMP + myristoyl-CoA + PPi <-> ATP + CoA + myristic acid  (cytosol)
   Genes: ACSL4 or ACSBG1 or ACSL3 or ACSBG2 or SLC27A2 or ACSL1 or ACSL6 or ACSL5 or MEIKIN

12. Long-Chain-Fatty-Acid Coenzyme A Ligase, EC 6.2.1.3
   (9E)-tetradecenoic acid + ATP + CoA <-> (9E)-tetradecenoyl-CoA + AMP + PPi  (cytosol)
   Genes: ACSL4 or ACSBG1 or ACSL3 or ACSBG2 or SLC27A2 or ACSL1 or ACSL6 or ACSL5 or MEIKIN

13. Long-Chain-Fatty-Acid Coenzyme A Ligase, EC 6.2.1.3
   (7Z)-tetradecenoic acid + ATP + CoA <-> (7Z)-tetradecenoyl-CoA + AMP + PPi  (cytosol)
   Genes: ACSL4 or ACSBG1 or ACSL3 or ACSBG2 or SLC27A2 or ACSL1 or ACSL6 or ACSL5 or MEIKIN

14. Long-Chain-Fatty-Acid Coenzyme A Ligase, EC 6.2.1.3
   5-tetradecenoyl-CoA + AMP + PPi <-> ATP + CoA + physeteric acid  (cytosol)
   Genes: ACSL4 or ACSBG1 or ACSL3 or ACSBG2 or SLC27A2 or ACSL1 or ACSL6 or ACSL5 or MEIKIN

15. HMR_0213, EC 6.2.1.3
   AMP + pentadecanoyl-CoA + PPi <-> ATP + CoA + pentadecylic acid  (cytosol)
   Genes: ACSL4 or ACSBG1 or ACSL3 or ACSBG2 or SLC27A2 or ACSL1 or ACSL6 or ACSL5 or MEIKIN

16. HMR_0217, EC 6.2.1.3
   AMP + palmitoyl-CoA + PPi <-> ATP + CoA + palmitate  (cytosol)
   Genes: ACSL4 or ACSBG1 or ACSL3 or ACSBG2 or SLC27A2 or ACSL1 or ACSL6 or ACSL5 or MEIKIN
   Evidence: PMID 8584017, 10548543, 17379924, 17681178, 10548543

17. HMR_0226, EC 6.2.1.3
   AMP + palmitoleoyl-CoA + PPi <-> ATP + CoA + palmitolate  (cytosol)
   Genes: ACSL4 or ACSBG1 or ACSL3 or ACSBG2 or SLC27A2 or ACSL1 or ACSL6 or ACSL5 or MEIKIN
   Evidence: PMID 8584017, 9784915, 10479480

18. Long-Chain-Fatty-Acid Coenzyme A Ligase, EC 6.2.1.3
   7-hexadecenoyl-CoA + AMP + PPi <-> 7-palmitoleic acid + ATP + CoA  (cytosol)
   Genes: ACSL4 or ACSBG1 or ACSL3 or ACSBG2 or SLC27A2 or ACSL1 or ACSL6 or ACSL5 or MEIKIN

19. HMR_0237, EC 6.2.1.3
   AMP + heptadecanoyl-CoA + PPi <-> ATP + CoA + margaric acid  (cytosol)
   Genes: ACSL4 or ACSBG1 or ACSL3 or ACSBG2 or SLC27A2 or ACSL1 or ACSL6 or ACSL5 or MEIKIN

20. Long-Chain-Fatty-Acid Coenzyme A Ligase, EC 6.2.1.3
   (10Z)-heptadecenoic acid + ATP + CoA <-> (10Z)-heptadecenoyl-CoA + AMP + PPi  (cytosol)
   Genes: ACSL4 or ACSBG1 or ACSL3 or ACSBG2 or SLC27A2 or ACSL1 or ACSL6 or ACSL5 or MEIKIN

21. Long-Chain-Fatty-Acid Coenzyme A Ligase, EC 6.2.1.3
   9-heptadecenoyl-CoA + AMP + PPi <-> 9-heptadecylenic acid + ATP + CoA  (cytosol)
   Genes: ACSL4 or ACSBG1 or ACSL3 or ACSBG2 or SLC27A2 or ACSL1 or ACSL6 or ACSL5 or MEIKIN

22. HMR_0249, EC 6.2.1.3
   AMP + PPi + stearoyl-CoA <-> ATP + CoA + stearate  (cytosol)
   Genes: ACSL4 or ACSBG1 or ACOT2 or ACSL3 or ACSBG2 or SLC27A2 or ACSL1 or ACSL6 or ACOT4 or ACSL5 or MEIKIN
   Evidence: PMID 8584017

23. Long-Chain-Fatty-Acid Coenzyme A Ligase, EC 6.2.1.3
   (13Z)-octadecenoic acid + ATP + CoA <-> (13Z)-octadecenoyl-CoA + AMP + PPi  (cytosol)
   Genes: ACSL4 or ACSBG1 or ACSL3 or ACSBG2 or SLC27A2 or ACSL1 or ACSL6 or ACSL5 or MEIKIN

24. Long-Chain-Fatty-Acid Coenzyme A Ligase, EC 6.2.1.3
   (13Z)-octadecenoyl-CoA + AMP + PPi <-> (7Z)-octadecenoic acid + ATP + CoA  (cytosol)
   Genes: ACSL4 or ACSBG1 or ACSL3 or ACSBG2 or SLC27A2 or ACSL1 or ACSL6 or ACSL5 or MEIKIN

25. HMR_0259, EC 6.2.1.3
   AMP + cis-vaccenoyl-CoA + PPi <-> ATP + cis-vaccenic acid + CoA  (cytosol)
   Genes: ACSL4 or ACSBG1 or ACSL3 or ACSBG2 or SLC27A2 or ACSL1 or ACSL6 or ACSL5 or MEIKIN

26. HMR_0263, EC 6.2.1.3
   ATP + CoA + oleate -> AMP + oleoyl-CoA + PPi  (cytosol)
   Genes: ACSL4 or ACSBG1 or ACSL3 or ACSBG2 or SLC27A2 or ACSL1 or ACSL6 or ACSL5 or MEIKIN
   Evidence: PMID 8584017

27. Long-Chain-Fatty-Acid Coenzyme A Ligase, EC 6.2.1.3
   (9E)-octadecenoyl-CoA + AMP + PPi <-> ATP + CoA + elaidate  (cytosol)
   Genes: ACSL4 or ACSBG1 or ACSL3 or ACSBG2 or SLC27A2 or ACSL1 or ACSL6 or ACSL5 or MEIKIN

28. HMR_0275, EC 6.2.1.3
   (6Z,9Z)-octadecadienoic acid + ATP + CoA <-> (6Z,9Z)-octadecadienoyl-CoA + AMP + PPi  (cytosol)
   Genes: ACSL4 or ACSBG1 or ACSL3 or ACSBG2 or SLC27A2 or ACSL1 or ACSL6 or ACSL5 or MEIKIN

29. Long-Chain-Fatty-Acid Coenzyme A Ligase, EC 6.2.1.3
   AMP + nonadecanoyl-CoA + PPi <-> ATP + CoA + nonadecylic acid  (cytosol)
   Genes: ACSL4 or ACSBG1 or ACSL3 or ACSBG2 or SLC27A2 or ACSL1 or ACSL6 or ACSL5 or MEIKIN

30. HMR_0283, EC 6.2.1.3
   AMP + eicosanoyl-CoA + PPi <-> ATP + CoA + eicosanoate  (cytosol)
   Genes: ACSL4 or ACSBG1 or ACSL3 or ACSBG2 or SLC27A2 or ACSL1 or ACSL6 or ACSL5 or MEIKIN

31. Long-Chain-Fatty-Acid Coenzyme A Ligase, EC 6.2.1.3
   (13Z)-eicosenoic acid + ATP + CoA <-> (13Z)-eicosenoyl-CoA + AMP + PPi  (cytosol)
   Genes: ACSL4 or ACSBG1 or ACSL3 or ACSBG2 or SLC27A2 or ACSL1 or ACSL6 or ACSL5 or MEIKIN

32. Long-Chain-Fatty-Acid Coenzyme A Ligase, EC 6.2.1.3
   (11Z)-eicosenoyl-CoA + AMP + PPi <-> ATP + cis-gondoic acid + CoA  (cytosol)
   Genes: ACSL4 or ACSBG1 or ACSL3 or ACSBG2 or SLC27A2 or ACSL1 or ACSL6 or ACSL5 or MEIKIN

33. Long-Chain-Fatty-Acid Coenzyme A Ligase, EC 6.2.1.3
   9-eicosenoic acid + ATP + CoA <-> 9-eicosenoyl-CoA + AMP + PPi  (cytosol)
   Genes: ACSL4 or ACSBG1 or ACSL3 or ACSBG2 or SLC27A2 or ACSL1 or ACSL6 or ACSL5 or MEIKIN

34. Long-Chain-Fatty-Acid Coenzyme A Ligase, EC 6.2.1.3
   (8Z,11Z)-eicosadienoyl-CoA + AMP + PPi <-> 8,11-eicosadienoic acid + ATP + CoA  (cytosol)
   Genes: ACSL4 or ACSBG1 or ACSL3 or ACSBG2 or SLC27A2 or ACSL1 or ACSL6 or ACSL5 or MEIKIN

35. Long-Chain-Fatty-Acid Coenzyme A Ligase, EC 6.2.1.3
   (5Z,8Z,11Z)-eicosatrienoyl-CoA + AMP + PPi <-> ATP + CoA + mead acid  (cytosol)
   Genes: ACSL4 or ACSBG1 or ACSL3 or ACSBG2 or SLC27A2 or ACSL1 or ACSL6 or ACSL5 or MEIKIN

36. Long-Chain-Fatty-Acid Coenzyme A Ligase, EC 6.2.1.3
   AMP + heneicosanoyl-CoA + PPi <-> ATP + CoA + henicosanoic acid  (cytosol)
   Genes: ACSL4 or ACSBG1 or ACSL3 or ACSBG2 or SLC27A2 or ACSL1 or ACSL6 or ACSL5 or MEIKIN

37. HMR_0313, EC 6.2.1.3
   AMP + docosanoyl-CoA + PPi <-> ATP + behenic acid + CoA  (cytosol)
   Genes: ACSL4 or ACSBG1 or ACSL3 or ACSBG2 or SLC27A2 or ACSL1 or ACSL6 or ACSL5 or MEIKIN

38. Long-Chain-Fatty-Acid Coenzyme A Ligase, EC 6.2.1.3
   (13Z)-docosenoyl-CoA + AMP + PPi <-> ATP + cis-erucic acid + CoA  (cytosol)
   Genes: ACSL4 or ACSBG1 or ACSL3 or ACSBG2 or SLC27A2 or ACSL1 or ACSL6 or ACSL5 or MEIKIN

39. Long-Chain-Fatty-Acid Coenzyme A Ligase, EC 6.2.1.3
   (11Z)-docosenoyl-CoA + AMP + PPi <-> ATP + cis-cetoleic acid + CoA  (cytosol)
   Genes: ACSL4 or ACSBG1 or ACSL3 or ACSBG2 or SLC27A2 or ACSL1 or ACSL6 or ACSL5 or MEIKIN

40. Long-Chain-Fatty-Acid Coenzyme A Ligase, EC 6.2.1.3
   AMP + PPi + tricosanoyl-CoA <-> ATP + CoA + tricosanoic acid  (cytosol)
   Genes: ACSL4 or ACSBG1 or ACSL3 or ACSBG2 or SLC27A2 or ACSL1 or ACSL6 or ACSL5 or MEIKIN

41. HMR_0331, EC 6.2.1.3
   AMP + PPi + tetracosanoyl-CoA <-> ATP + CoA + lignocerate  (cytosol)
   Genes: ACSL4 or ACSBG1 or ACSL3 or ACSBG2 or SLC27A2 or ACSL1 or ACSL6 or ACSL5 or MEIKIN

42. HMR_0337, EC 6.2.1.3
   (15Z)-tetracosenoyl-CoA + AMP + PPi <-> ATP + CoA + nervonic acid  (cytosol)
   Genes: ACSL4 or ACSBG1 or ACSL3 or ACSBG2 or SLC27A2 or ACSL1 or ACSL6 or ACSL5 or MEIKIN

43. HMR_0341, EC 6.2.1.3
   AMP + hexacosanoyl-CoA + PPi <-> ATP + cerotic acid + CoA  (cytosol)
   Genes: ACSL4 or ACSBG1 or ACSL3 or ACSBG2 or SLC27A2 or ACSL1 or ACSL6 or ACSL5 or MEIKIN

44. Long-Chain-Fatty-Acid Coenzyme A Ligase, EC 6.2.1.3
   AMP + hexacosenoyl-CoA + PPi <-> ATP + CoA + ximenic acid  (cytosol)
   Genes: ACSL4 or ACSBG1 or ACSL3 or ACSBG2 or SLC27A2 or ACSL1 or ACSL6 or ACSL5 or MEIKIN

45. HMR_0349, EC 6.2.1.3
   AMP + linolenoyl-CoA + PPi <-> ATP + CoA + linolenate  (cytosol)
   Genes: ACSL4 or ACSBG1 or ACSL3 or ACSBG2 or SLC27A2 or ACSL1 or ACSL6 or ACSL5 or MEIKIN

46. HMR_0353, EC 6.2.1.3
   (6Z,9Z,12Z,15Z)-octadecatetraenoyl-CoA + AMP + PPi <-> ATP + CoA + stearidonic acid  (cytosol)
   Genes: ACSL4 or ACSBG1 or ACSL3 or ACSBG2 or SLC27A2 or ACSL1 or ACSL6 or ACSL5 or MEIKIN

47. HMR_0357, EC 6.2.1.3
   (8Z,11Z,14Z,17Z)-eicosatetraenoyl-CoA + AMP + PPi <-> ATP + CoA + omega-3-arachidonic acid  (cytosol)
   Genes: ACSL4 or ACSBG1 or ACSL3 or ACSBG2 or SLC27A2 or ACSL1 or ACSL6 or ACSL5 or MEIKIN

48. HMR_0361, EC 6.2.1.3
   (5Z,8Z,11Z,14Z,17Z)-eicosapentaenoyl-CoA + AMP + PPi <-> ATP + CoA + EPA  (cytosol)
   Genes: ACSL4 or ACSBG1 or ACSL3 or ACSBG2 or SLC27A2 or ACSL1 or ACSL6 or ACSL5 or MEIKIN
   Evidence: PMID 10479480, 9784915, 10479480, 9784915

49. HMR_0365, EC 6.2.1.3
   (7Z,10Z,13Z,16Z,19Z)-docosapentaenoyl-CoA + AMP + PPi <-> ATP + CoA + DPA  (cytosol)
   Genes: ACSL4 or ACSBG1 or ACSL3 or ACSBG2 or SLC27A2 or ACSL1 or ACSL6 or ACSL5 or MEIKIN

50. HMR_0369, EC 6.2.1.3
   (9Z,12Z,15Z,18Z,21Z)-TPA + ATP + CoA <-> (9Z,12Z,15Z,18Z,21Z)-tetracosapentaenoyl-CoA + AMP + PPi  (cytosol)
   Genes: ACSL4 or ACSBG1 or ACSL3 or ACSBG2 or SLC27A2 or ACSL1 or ACSL6 or ACSL5 or MEIKIN

51. HMR_0373, EC 6.2.1.3
   (6Z,9Z,12Z,15Z,18Z,21Z)-THA + ATP + CoA <-> (6Z,9Z,12Z,15Z,18Z,21Z)-tetracosahexaenoyl-CoA + AMP + PPi  (cytosol)
   Genes: ACSL4 or ACSBG1 or ACSL3 or ACSBG2 or SLC27A2 or ACSL1 or ACSL6 or ACSL5 or MEIKIN
   Evidence: PMID 9784915, 9784915

52. HMR_0377, EC 6.2.1.3
   (4Z,7Z,10Z,13Z,16Z,19Z)-docosahexaenoyl-CoA + AMP + PPi <-> ATP + CoA + DHA  (cytosol)
   Genes: ACSL4 or ACSBG1 or ACSL3 or ACSBG2 or SLC27A2 or ACSL1 or ACSL6 or ACSL5 or MEIKIN

53. Long-Chain-Fatty-Acid Coenzyme A Ligase, EC 6.2.1.3
   (11Z,14Z,17Z)-eicosatrienoic acid + ATP + CoA <-> (11Z,14Z,17Z)-eicosatrienoyl-CoA + AMP + PPi  (cytosol)
   Genes: ACSL4 or ACSBG1 or ACSL3 or ACSBG2 or SLC27A2 or ACSL1 or ACSL6 or ACSL5 or MEIKIN

54. Long-Chain-Fatty-Acid Coenzyme A Ligase, EC 6.2.1.3
   13,16,19-docosatrienoic acid + ATP + CoA <-> 13,16,19-docosatrienoyl-CoA + AMP + PPi  (cytosol)
   Genes: ACSL4 or ACSBG1 or ACSL3 or ACSBG2 or SLC27A2 or ACSL1 or ACSL6 or ACSL5 or MEIKIN

55. Long-Chain-Fatty-Acid Coenzyme A Ligase, EC 6.2.1.3
   10,13,16,19-docosatetraenoic acid + ATP + CoA <-> 10,13,16,19-docosatetraenoyl-CoA + AMP + PPi  (cytosol)
   Genes: ACSL4 or ACSBG1 or ACSL3 or ACSBG2 or SLC27A2 or ACSL1 or ACSL6 or ACSL5 or MEIKIN

56. Long-Chain-Fatty-Acid Coenzyme A Ligase, EC 6.2.1.3
   12,15,18,21-tetracosatetraenoic acid + ATP + CoA <-> 12,15,18,21-tetracosatetraenoyl-CoA + AMP + PPi  (cytosol)
   Genes: ACSL4 or ACSBG1 or ACSL3 or ACSBG2 or SLC27A2 or ACSL1 or ACSL6 or ACSL5 or MEIKIN

57. HMR_0397, EC 6.2.1.3
   AMP + linoleoyl-CoA + PPi <-> ATP + CoA + linoleate  (cytosol)
   Genes: ACSL4 or ACSBG1 or ACSL3 or ACSBG2 or SLC27A2 or ACSL1 or ACSL6 or ACSL5 or MEIKIN
   Evidence: PMID 8584017

58. HMR_0401, EC 6.2.1.3
   AMP + gamma-linolenoyl-CoA + PPi <-> ATP + CoA + gamma-linolenate  (cytosol)
   Genes: ACSL4 or ACSBG1 or ACSL3 or ACSBG2 or SLC27A2 or ACSL1 or ACSL6 or ACSL5 or MEIKIN
   Evidence: PMID 8584017

59. HMR_0405, EC 6.2.1.3
   AMP + dihomo-gamma-linolenoyl-CoA + PPi <-> ATP + CoA + dihomo-gamma-linolenate  (cytosol)
   Genes: ACSL4 or ACSBG1 or ACSL3 or ACSBG2 or SLC27A2 or ACSL1 or ACSL6 or ACSL5 or MEIKIN

60. HMR_0409, EC 6.2.1.3
   AMP + arachidonyl-CoA + PPi <-> arachidonate + ATP + CoA  (cytosol)
   Genes: ACSL4 or ACSBG1 or ACSL3 or ACSBG2 or SLC27A2 or ACSL1 or ACSL6 or ACSL5 or MEIKIN
   Evidence: PMID 8584017, 12525535, 11889465

61. HMR_0413, EC 6.2.1.3
   (7Z,10Z,13Z,16Z)-docosatetraenoyl-CoA + AMP + PPi <-> adrenic acid + ATP + CoA  (cytosol)
   Genes: ACSL4 or ACSBG1 or ACSL3 or ACSBG2 or SLC27A2 or ACSL1 or ACSL6 or ACSL5 or MEIKIN

62. HMR_0417, EC 6.2.1.3
   (9Z,12Z,15Z,18Z)-TTA + ATP + CoA <-> (9Z,12Z,15Z,18Z)-tetracosatetraenoyl-CoA + AMP + PPi  (cytosol)
   Genes: ACSL4 or ACSBG1 or ACSL3 or ACSBG2 or SLC27A2 or ACSL1 or ACSL6 or ACSL5 or MEIKIN

63. HMR_0421, EC 6.2.1.3
   (6Z,9Z,12Z,15Z,18Z)-TPA + ATP + CoA <-> (6Z,9Z,12Z,15Z,18Z)-tetracosapentaenoyl-CoA + AMP + PPi  (cytosol)
   Genes: ACSL4 or ACSBG1 or ACSL3 or ACSBG2 or SLC27A2 or ACSL1 or ACSL6 or ACSL5 or MEIKIN
   Evidence: PMID 10479480, 9784915, 10479480, 9784915

64. HMR_0425, EC 6.2.1.3
   (4Z,7Z,10Z,13Z,16Z)-DPA + ATP + CoA <-> (4Z,7Z,10Z,13Z,16Z)-docosapentaenoyl-CoA + AMP + PPi  (cytosol)
   Genes: ACSL4 or ACSBG1 or ACSL3 or ACSBG2 or SLC27A2 or ACSL1 or ACSL6 or ACSL5 or MEIKIN

65. Long-Chain-Fatty-Acid Coenzyme A Ligase, EC 6.2.1.3
   (11Z,14Z)-eicosadienoic acid + ATP + CoA <-> (11Z,14Z)-eicosadienoyl-CoA + AMP + PPi  (cytosol)
   Genes: ACSL4 or ACSBG1 or ACSL3 or ACSBG2 or SLC27A2 or ACSL1 or ACSL6 or ACSL5 or MEIKIN

66. Long-Chain-Fatty-Acid Coenzyme A Ligase, EC 6.2.1.3
   (13Z,16Z)-docosadienoic acid + ATP + CoA <-> (13Z,16Z)-docosadienoyl-CoA + AMP + PPi  (cytosol)
   Genes: ACSL4 or ACSBG1 or ACSL3 or ACSBG2 or SLC27A2 or ACSL1 or ACSL6 or ACSL5 or MEIKIN

67. Long-Chain-Fatty-Acid Coenzyme A Ligase, EC 6.2.1.3
   10,13,16-docosatrienoyl-CoA + AMP + PPi <-> 10,13,16-docosatriynoic acid + ATP + CoA  (cytosol)
   Genes: ACSL4 or ACSBG1 or ACSL3 or ACSBG2 or SLC27A2 or ACSL1 or ACSL6 or ACSL5 or MEIKIN

Genes: ACSM3, ACSM2B, ACSM1, ACSM5, ACSM2A, ACSM4, ACSL4, ACSBG1, ACSL3, ACSBG2, SLC27A2, ACSL1, ACSL6, ACSL5, MEIKIN, ACOT2, ACOT4